# Phospholipid Biosynthesis CL(12:0/14:1(11Z)/16:0/22:1(11Z)) (PW757915)

Organism: Escherichia coli
Category: Metabolic

## Summary
Phospholipids are membrane components in E. coli. The major phospholipids of E. coli are phosphatidylethanolamine, phosphatidylglycerol and cardiolipin. All phospholipids contain sn-glycerol-3-phosphate esterified with fatty acids at the sn-1 and sn-2 positions. The reaction starts from a glycerone phosphate (dihydroxyacetone phosphate) produced in glycolysis. The glycerone phosphate is transformed to a sn-glycerol 3-phosphate (glycerol 3 phosphate) by NADPH driven glycerol-3-phosphate dehydrogenase. Sn-glycerol 3-phosphate is transformed to a 1-acyl-sn-glycerol 3-phosphate(1-oleyl-2-lyso-phosphatidate , 1-palmitoylglycerol 3-phosphate , 1-stearoyl-sn-glycerol 3-phosphate). This can be achieve by a sn-glycerol-3-phosphate 1-0-acyltransferase that interacts either with a long-chain acyl-CoA or with an acyl-[acp]. The 1-acyl-sn-glycerol 3-phosphate is transformed into a 1,2-diacyl-sn-glycerol 3-phosphate through a 1-acylglycerol-3-phosphate O-acyltransferase. This compound is then converted into a CPD-diacylglycerol through a CTP (phosphatidate cytididyltransferase. CPD-diacylglycerol can be transformed either to a L-1-phosphatidylserine or a L-1-phosphatidylglycerol-phosphate through a phosphatidylserine synthase or a phosphatidylglycerophosphate synthase respectively. The L-1-phosphatidylserine transforms into L-1-phosphatidylethanolamine through a phosphatidylserine decarboxylase, o the other hand L-1-phosphatidylglycerol-phosphate gets transformed into a L-1-phosphatidyl-glycerol through a phosphatidylglycerophosphatase. These 2 products combines produce a cardiolipin and a ethanolamine. The L-1 phosphatidyl-glycerol can also interact with cardiolipin synthase resulting in a glycerol and a cardiolipin.

## References
PMID 26443744